Riboflavin metabolism - Alcaligenes sp. SDU_A2
KEGG pathway alcs00740
Organism: Alcaligenes sp. SDU_A2 (Prokaryotes > Bacteria > Betaproteobacteria > Alcaligenes)
The steps and any description are KEGG's general ones. This genome's genes are matched to them by orthology.
Only part of this genome's gene assignments is listed here.
Class: Metabolism > Metabolism of cofactors and vitamins

Reactions
* GTP => 2,5-Diamino-6-(5-phospho-D-ribosylamino)pyrimidin-4(3H)-one. GTP + 4 H2O <=> Formate + 2,5-Diamino-6-(5-phospho-D-ribosylamino)pyrimidin-4(3H)-one + 2 Orthophosphate (R00425, EC 3.5.4.25). Catalysed by 3,4-dihydroxy 2-butanone 4-phosphate synthase / GTP cyclohydrolase II: ribBA (AADW57_04355).
* D-Ribulose 5-phosphate => L-3,4-Dihydroxybutan-2-one 4-phosphate. D-Ribulose 5-phosphate <=> L-3,4-Dihydroxybutan-2-one 4-phosphate + Formate (R07281, EC 4.1.99.12). Catalysed by 3,4-dihydroxy 2-butanone 4-phosphate synthase / GTP cyclohydrolase II: ribBA.
